Thiamine metabolism in Eggerthella lenta (strain ATCC 25559 / DSM 2243 / JCM 9979 / NCTC 11813 / VPI 0255)
Subsystem of Path2Models BMID000000140878, a genome-scale metabolic model of Eggerthella lenta (strain ATCC 25559 / DSM 2243 / JCM 9979 / NCTC 11813 / VPI 0255). It holds 11 reactions and 18 genes.
The model assigns no subsystems; reactions are grouped by the KEGG pathway of their KEGG reaction, so a group may be only a fragment of its pathway. Arrows are two-way because the pipeline did not curate directions.

reaction | equation | compartment | EC | gene rule | PMID
L-cysteine:[ThiI] sulfurtransferase | L-cysteine zwitterion + [Enzyme]-cysteine <=> L-alanine zwitterion + [Enzyme]-S-sulfanylcysteine | intracellular | 2.8.1.7 | Elen_0618 or Elen_1347 or Elen_2091 or Elen_2273 | -
R07461 | [Enzyme]-S-sulfanylcysteine + C15813 <=> C15814 | intracellular | - | Elen_1658 | -
ATP:4-methyl-5-(2-hydroxyethyl)-thiazole 2-phosphotransferase | H(+) + ADP + 4-methyl-5-(2-phosphonatooxyethyl)thiazole(2-) <=> ATP + 5-(2-hydroxyethyl)-4-methylthiazole | intracellular | 2.7.1.50 | Elen_2063 or MetaCyc_GHWY_2104_MONOMER | -
ATP:4-amino-2-methyl-5-phosphomethylpyrimidine phosphotransferase | 2-Methyl-4-amino-5-hydroxymethylpyrimidine diphosphate + ADP <=> ATP + 4-amino-2-methyl-5-phosphonatomethylpyrimidine(2-) | intracellular | 2.7.4.7 | Elen_2061 or MetaCyc_GHWY_2102_MONOMER | -
ATP:4-amino-5-hydroxymethyl-2-methylpyrimidine 5-phosphotransferase | H(+) + ADP + 4-amino-2-methyl-5-phosphonatomethylpyrimidine(2-) <=> ATP + 4-amino-5-hydroxymethyl-2-methylpyrimidine | intracellular | 2.7.1.49 | Elen_2061 or MetaCyc_GHWY_2102_MONOMER | -
R03472 | 4-amino-5-hydroxymethyl-2-methylpyrimidine <=> 5-amino-1-(5-phosphonato-D-ribosyl)imidazol-3-ium | intracellular | - | Elen_2064 | -
2-methyl-4-amino-5-hydroxymethylpyrimidine-diphosphate:4-methyl-5-(2-phosphoethyl)-thiazole 2-methyl-4-aminopyridine-5-methenyltransferase | H(+) + 2-Methyl-4-amino-5-hydroxymethylpyrimidine diphosphate + 4-methyl-5-(2-phosphonatooxyethyl)thiazole(2-) <=> diphosphate(3-) + thiamine(1+) monophosphate(2-) | intracellular | 2.5.1.3 | Elen_1745 or Elen_2062 or MetaCyc_GHWY_1769_MONOMER or MetaCyc_GHWY_2103_MONOMER | -
ATP:[ThiS] adenylyltransferase | diphosphate(3-) + C15813 <=> C15810 + ATP | intracellular | 2.7.7.73 | Elen_1748 | -
ATP:thiamin-phosphate phosphotransferase | ATP + thiamine(1+) monophosphate(2-) <=> ADP + Thiamine diphosphate | intracellular | 2.7.4.16 | MetaCyc_GHWY_3134_MONOMER | -
1-Deoxy-D-xylulose-5-phosphate pyruvate-lyase (carboxylating) | H(+) + pyruvate + D-glyceraldehyde 3-phosphate <=> CO(2) + 1-deoxy-D-xylulose 5-phosphate(2-) | intracellular | 2.2.1.7 | Elen_2537 or MetaCyc_GHWY_2586_MONOMER | -
2-(2-carboxy-4-methylthiazol-5-yl)ethyl phosphate isomerase | 2-(2-carboxy-4-methylthiazol-5-yl)ethyl phosphate <=> (R,Z)- 2-(2-carboxy-4-methylthiazol-5(2H)-ylidene)ethyl phosphate | intracellular | 5.3.99.10 | MetaCyc_GHWY_2103_MONOMER | -

Genes: Elen_1658, Elen_0618, Elen_1347, Elen_2091, Elen_2273, Elen_1748, Elen_2064, Elen_2063, MetaCyc_GHWY_2104_MONOMER, Elen_2061, MetaCyc_GHWY_2102_MONOMER, Elen_1745, Elen_2062, MetaCyc_GHWY_1769_MONOMER, MetaCyc_GHWY_2103_MONOMER, Elen_2537, MetaCyc_GHWY_2586_MONOMER, MetaCyc_GHWY_3134_MONOMER